A KEGG organism pathway
Organism: Shigella flexneri 8401 (serotype 5b) (Prokaryotes > Bacteria > Enterobacteria > Shigella) (part 5 of 9)
Genes are placed on KEGG's reference pathway by orthology. The organism may not use every step.

Reaction sequence 60:
3. N6-Acetyl-N6-hydroxy-L-lysine + Citrate <=> N2-Citryl-N6-acetyl-N6-hydroxy-L-lysine. Citrate + N6-Acetyl-N6-hydroxy-L-lysine + ATP <=> N2-Citryl-N6-acetyl-N6-hydroxy-L-lysine + AMP + Diphosphate (R10090, EC 6.3.2.38). Catalysed by N2-citryl-N6-acetyl-N6-hydroxylysine synthase: iucA (SFV_3854).
4. N2-Citryl-N6-acetyl-N6-hydroxy-L-lysine <=> Aerobactin. N2-Citryl-N6-acetyl-N6-hydroxy-L-lysine + N6-Acetyl-N6-hydroxy-L-lysine + ATP <=> Aerobactin + AMP + Diphosphate (R10091, EC 6.3.2.39). Catalysed by aerobactin synthase: iucC (SFV_3852).

Reaction sequence 61:
1. 5-(2-Hydroxyethyl)-4-methylthiazole <=> 4-Methyl-5-(2-phosphooxyethyl)thiazole. ATP + 5-(2-Hydroxyethyl)-4-methylthiazole <=> ADP + 4-Methyl-5-(2-phosphooxyethyl)thiazole (R04448, EC 2.7.1.50). Catalysed by hydroxyethylthiazole kinase: thiM (SFV_2159).
2. New starting compound: 4-Amino-5-hydroxymethyl-2-methylpyrimidine <=> 4-Amino-2-methyl-5-(phosphooxymethyl)pyrimidine. ATP + 4-Amino-5-hydroxymethyl-2-methylpyrimidine <=> ADP + 4-Amino-2-methyl-5-(phosphooxymethyl)pyrimidine (R03471, EC 2.7.1.49). Catalysed by hydroxymethylpyrimidine/phosphomethylpyrimidine kinase: thiD.
3. 4-Amino-2-methyl-5-(phosphooxymethyl)pyrimidine <=> 4-Amino-5-hydroxymethyl-2-methylpyrimidine diphosphate. Reaction R04509 (thiD), as in step 7 of reaction sequence 19.
4. 4-Amino-5-hydroxymethyl-2-methylpyrimidine diphosphate + 4-Methyl-5-(2-phosphooxyethyl)thiazole <=> Thiamin monophosphate. 4-Amino-5-hydroxymethyl-2-methylpyrimidine diphosphate + 4-Methyl-5-(2-phosphooxyethyl)thiazole <=> Diphosphate + Thiamin monophosphate (R03223, EC 2.5.1.3). Catalysed by thiamine-phosphate pyrophosphorylase: thiE.

Reaction sequence 62:
1. D-Glucose 1-phosphate <=> dTDP-glucose. Reaction R02328 (rfbA, rffH), as in step 1 of reaction sequence 57.
2. dTDP-glucose <=> dTDP-4-oxo-6-deoxy-D-glucose. Reaction R06513 (rfbB, rffG), as in step 2 of reaction sequence 57.
3. dTDP-4-oxo-6-deoxy-D-glucose <=> dTDP-4-amino-4,6-dideoxy-D-galactose. dTDP-4-amino-4,6-dideoxy-D-galactose + 2-Oxoglutarate <=> dTDP-4-oxo-6-deoxy-D-glucose + L-Glutamate (R04438, EC 2.6.1.59). Catalysed by dTDP-4-amino-4,6-dideoxygalactose transaminase: wecE (SFV_3713).
4. dTDP-4-amino-4,6-dideoxy-D-galactose <=> dTDP-4-acetamido-4,6-dideoxy-alpha-D-galactose. Acetyl-CoA + dTDP-4-amino-4,6-dideoxy-D-galactose <=> CoA + dTDP-4-acetamido-4,6-dideoxy-alpha-D-galactose (R10142, EC 2.3.1.210). Catalysed by dTDP-4-amino-4,6-dideoxy-D-galactose acyltransferase: wecD (SFV_3714).

Reaction sequence 63:
1. 3-Phospho-D-glycerate <=> 3-Phosphonooxypyruvate. 3-Phospho-D-glycerate + NAD+ <=> 3-Phosphonooxypyruvate + NADH + H+ (R01513, EC 1.1.1.95). Catalysed by D-3-phosphoglycerate dehydrogenase / 2-oxoglutarate reductase: serA (SFV_2960).
2. 3-Phosphonooxypyruvate <=> O-Phospho-L-serine. O-Phospho-L-serine + 2-Oxoglutarate <=> 3-Phosphonooxypyruvate + L-Glutamate (R04173, EC 2.6.1.52). Catalysed by phosphoserine aminotransferase: serC.
3. O-Phospho-L-serine <=> L-Serine. O-Phospho-L-serine + H2O <=> L-Serine + Orthophosphate (R00582, EC 3.1.3.3). Catalysed by phosphoserine phosphatase: serB (SFV_4422).

Reaction sequence 64:
1. Chorismate <=> Prephenate (R01715, EC 5.4.99.5). Catalysed by chorismate mutase / prephenate dehydratase: pheA (SFV_2872); chorismate mutase / prephenate dehydrogenase: tyrA (SFV_2871).
2. Prephenate <=> Phenylpyruvate. Prephenate <=> Phenylpyruvate + H2O + CO2 (R01373, EC 4.2.1.51). Catalysed by chorismate mutase / prephenate dehydratase: pheA.
3. Phenylpyruvate <=> L-Phenylalanine. L-Phenylalanine + 2-Oxoglutarate <=> Phenylpyruvate + L-Glutamate (R00694, EC 2.6.1.1, 2.6.1.57, 2.6.1.9). Catalysed by aspartate aminotransferase: aspC (SFV_0930); histidinol-phosphate aminotransferase: hisC; aromatic-amino-acid transaminase: tyrB (SFV_4159).

Reaction sequence 65:
1. Chorismate <=> Prephenate. Reaction R01715 (pheA, tyrA), as in step 1 of reaction sequence 64.
2. Prephenate <=> 3-(4-Hydroxyphenyl)pyruvate. Prephenate + NAD+ <=> 3-(4-Hydroxyphenyl)pyruvate + CO2 + NADH + H+ (R01728, EC 1.3.1.12). Catalysed by chorismate mutase / prephenate dehydrogenase: tyrA.
3. 3-(4-Hydroxyphenyl)pyruvate <=> L-Tyrosine. L-Tyrosine + 2-Oxoglutarate <=> 3-(4-Hydroxyphenyl)pyruvate + L-Glutamate (R00734, EC 2.6.1.1, 2.6.1.57, 2.6.1.9). Catalysed by aspartate aminotransferase: aspC; histidinol-phosphate aminotransferase: hisC; aromatic-amino-acid transaminase: tyrB.

Reaction sequence 66:
1. L-Glutamate <=> L-Glutamyl 5-phosphate. ATP + L-Glutamate <=> ADP + L-Glutamyl 5-phosphate (R00239, EC 2.7.2.11). Catalysed by glutamate 5-kinase: proB (SFV_0286).
2. L-Glutamyl 5-phosphate <=> L-Glutamate 5-semialdehyde. L-Glutamate 5-semialdehyde + Orthophosphate + NADP+ <=> L-Glutamyl 5-phosphate + NADPH + H+ (R03313, EC 1.2.1.41). Catalysed by glutamate-5-semialdehyde dehydrogenase: proA (SFV_0285).
3. L-Glutamate 5-semialdehyde <=> (S)-1-Pyrroline-5-carboxylate. L-Glutamate 5-semialdehyde <=> (S)-1-Pyrroline-5-carboxylate + H2O (R03314). Non-enzymatic.
4. (S)-1-Pyrroline-5-carboxylate <=> L-Proline. L-Proline + NADP+ <=> (S)-1-Pyrroline-5-carboxylate + NADPH + H+ (R01251, EC 1.5.1.2). Catalysed by pyrroline-5-carboxylate reductase: proC (SFV_0351).

Reaction sequence 67:
1. Choline <=> Betaine aldehyde. Choline + Acceptor <=> Betaine aldehyde + Reduced acceptor (R01025, EC 1.1.99.1). Catalysed by choline dehydrogenase: betA (SFV_0322).
2. Betaine aldehyde <=> Betaine. Betaine aldehyde + NAD+ + H2O <=> Betaine + NADH + 2 H+ (R02565, EC 1.2.1.8). Catalysed by betaine-aldehyde dehydrogenase: betB (SFV_0323). Alternatively: Betaine aldehyde + NADP+ + H2O <=> Betaine + NADPH + 2 H+ (R02566, EC 1.2.1.8). Catalysed by betaine-aldehyde dehydrogenase: betB.

Reaction sequence 68:
1. Phosphatidate <=> CDP-diacylglycerol. CTP + Phosphatidate <=> Diphosphate + CDP-diacylglycerol (R01799, EC 2.7.7.41). Catalysed by phosphatidate cytidylyltransferase: cdsA (SFV_0158), SFV_1800.
2. CDP-diacylglycerol <=> Phosphatidylserine. CDP-diacylglycerol + L-Serine <=> CMP + Phosphatidylserine (R01800, EC 2.7.8.8). Catalysed by CDP-diacylglycerol---serine O-phosphatidyltransferase: pssA (SFV_2648).
3. Phosphatidylserine <=> Phosphatidylethanolamine. Phosphatidylserine <=> Phosphatidylethanolamine + CO2 (R02055, EC 4.1.1.65). Catalysed by phosphatidylserine decarboxylase: psd (SFV_4317).

Reaction sequence 69:
1. Carbamoyl phosphate + L-Ornithine <=> L-Citrulline. Carbamoyl phosphate + L-Ornithine <=> Orthophosphate + L-Citrulline (R01398, EC 2.1.3.3). Catalysed by ornithine carbamoyltransferase: argI (SFV_4239).
2. L-Citrulline + L-Aspartate <=> N-(L-Arginino)succinate. ATP + L-Citrulline + L-Aspartate <=> AMP + Diphosphate + N-(L-Arginino)succinate (R01954, EC 6.3.4.5). Catalysed by argininosuccinate synthase: argG (SFV_3202).
3. N-(L-Arginino)succinate <=> L-Arginine + Fumarate. N-(L-Arginino)succinate <=> Fumarate + L-Arginine (R01086, EC 4.3.2.1). Catalysed by argininosuccinate lyase: argH (SFV_4029).

Reaction sequence 70:
1. 6-Sulfo-beta-D-quinovose <=> 6-Deoxy-6-sulfo-D-fructose (R10765, EC 5.3.1.31). Catalysed by sulfoquinovose isomerase: yihS (SFV_3619).
2. 6-Deoxy-6-sulfo-D-fructose <=> 6-Deoxy-6-sulfo-D-fructose 1-phosphate. ATP + 6-Deoxy-6-sulfo-D-fructose <=> ADP + 6-Deoxy-6-sulfo-D-fructose 1-phosphate (R10970, EC 2.7.1.184). Catalysed by sulfofructose kinase: yihV (SFV_3616).
3. 6-Deoxy-6-sulfo-D-fructose 1-phosphate <=> (2S)-3-Sulfolactaldehyde. 6-Deoxy-6-sulfo-D-fructose 1-phosphate <=> Glycerone phosphate + (2S)-3-Sulfolactaldehyde (R10760, EC 4.1.2.57). Catalysed by sulfofructosephosphate aldolase: yihT (SFV_3618).
4. (2S)-3-Sulfolactaldehyde <=> (2S)-2,3-Dihydroxypropane-1-sulfonate. (2S)-2,3-Dihydroxypropane-1-sulfonate + NAD+ <=> (2S)-3-Sulfolactaldehyde + NADH + H+ (R10719, EC 1.1.1.373). Catalysed by 4-hydroxybutyrate dehydrogenase / sulfolactaldehyde 3-reductase: yihU (SFV_3617).

Reaction sequence 71:
1. L-Serine <=> O-Acetyl-L-serine. L-Serine + Acetyl-CoA <=> O-Acetyl-L-serine + CoA (R00586, EC 2.3.1.30). Catalysed by serine O-acetyltransferase: cysE (SFV_3924).
2. O-Acetyl-L-serine + Hydrogen sulfide <=> L-Cysteine. O-Acetyl-L-serine + Hydrogen sulfide <=> L-Cysteine + Acetate (R00897, EC 2.5.1.47). Catalysed by cysteine synthase: cysK (SFV_2466).

Reaction sequence 72 (genes listed for only part of it):
1. Dimethylallyl diphosphate + Isopentenyl diphosphate <=> Geranyl diphosphate. Dimethylallyl diphosphate + Isopentenyl diphosphate <=> Diphosphate + Geranyl diphosphate (R01658, EC 2.5.1.1). Catalysed by farnesyl diphosphate synthase: ispA (SFV_0386).
2. Geranyl diphosphate + Isopentenyl diphosphate <=> trans,trans-Farnesyl diphosphate. Geranyl diphosphate + Isopentenyl diphosphate <=> Diphosphate + trans,trans-Farnesyl diphosphate (R02003, EC 2.5.1.10). Catalysed by farnesyl diphosphate synthase: ispA.
3. trans,trans-Farnesyl diphosphate + Isopentenyl diphosphate <=> Geranylgeranyl diphosphate. Reaction R02061. No gene is listed for this step.

Reaction sequence 73:
1. L-Glutamate <=> gamma-L-Glutamyl-L-cysteine. ATP + L-Glutamate + L-Cysteine <=> ADP + Orthophosphate + gamma-L-Glutamyl-L-cysteine (R00894, EC 6.3.2.2). Catalysed by glutamate---cysteine ligase: gshA (SFV_2816); glutamate---cysteine ligase / carboxylate-amine ligase: ybdK (SFV_0521).
2. gamma-L-Glutamyl-L-cysteine <=> Glutathione. ATP + gamma-L-Glutamyl-L-cysteine + Glycine <=> ADP + Orthophosphate + Glutathione (R00497, EC 6.3.2.3). Catalysed by glutathione synthase: gshB (SFV_3001).

Reaction sequence 74:
1. Acetyl-CoA <=> Acetyl phosphate. Acetyl-CoA + Orthophosphate <=> CoA + Acetyl phosphate (R00230, EC 2.3.1.8). Catalysed by phosphate acetyltransferase: pta (SFV_2364).
2. Acetyl phosphate <=> Acetate. ATP + Acetate <=> ADP + Acetyl phosphate (R00315, EC 2.7.2.1). Catalysed by acetate kinase: ackA (SFV_2363).

Reaction sequence 75:
1. Starch <=> D-Glucose 1-phosphate. Starch + Orthophosphate <=> Amylose + D-Glucose 1-phosphate (R02111, EC 2.4.1.1). Catalysed by glycogen phosphorylase: malP (SFV_3425), glgP (SFV_3437); 4-alpha-glucanotransferase: malQ (SFV_3424); glycogen debranching enzyme: glgX (SFV_3440).
2. D-Glucose 1-phosphate <=> D-Glucose 6-phosphate (R08639, EC 5.4.2.2). Catalysed by phosphoglucomutase: pgm (SFV_0643).

Reaction sequence 76:
1. GDP-mannose <=> GDP-4-dehydro-6-deoxy-D-mannose. GDP-mannose <=> GDP-4-dehydro-6-deoxy-D-mannose + H2O (R00888, EC 4.2.1.47). Catalysed by GDPmannose 4,6-dehydratase: gmd (SFV_2110).
2. GDP-4-dehydro-6-deoxy-D-mannose <=> GDP-L-fucose. GDP-L-fucose + NADP+ <=> GDP-4-dehydro-6-deoxy-D-mannose + NADPH + H+ (R05692, EC 1.1.1.271). Catalysed by GDP-L-fucose synthase: wcaG (SFV_2109).

Reaction sequence 77:
1. UDP-N-acetyl-alpha-D-glucosamine <=> UDP-N-acetyl-D-mannosamine (R00420, EC 5.1.3.14). Catalysed by UDP-N-acetylglucosamine 2-epimerase (non-hydrolysing): wecB (SFV_3718).
2. UDP-N-acetyl-D-mannosamine <=> UDP-N-acetyl-D-mannosaminouronate. UDP-N-acetyl-D-mannosamine + 2 NAD+ + H2O <=> UDP-N-acetyl-D-mannosaminouronate + 2 NADH + 2 H+ (R03317, EC 1.1.1.336). Catalysed by UDP-N-acetyl-D-mannosaminuronic acid dehydrogenase: wecC (SFV_3717).

Reaction sequence 78 (genes listed for only part of it):
1. CO2 + D-Ribulose 1,5-bisphosphate <=> 3-Phospho-D-glycerate. Reaction R00024. No gene is listed for this step.
2. 3-Phospho-D-glycerate <=> 3-Phospho-D-glyceroyl phosphate. Reaction R01512 (pgk), as in step 7 of reaction sequence 11.
3. 3-Phospho-D-glyceroyl phosphate <=> D-Glyceraldehyde 3-phosphate. Reaction R01061 (gapA, gapC), as in step 6 of reaction sequence 11.
4. D-Glyceraldehyde 3-phosphate <=> Glycerone phosphate. Reaction R01015 (tpiA), as in step 5 of reaction sequence 11.
5. D-Glyceraldehyde 3-phosphate + Glycerone phosphate <=> D-Fructose 1,6-bisphosphate. Reaction R01068 (fba, SFV_2152), as in step 4 of reaction sequence 11.
6. D-Fructose 1,6-bisphosphate <=> D-Fructose 6-phosphate. Reaction R00762 (yggF, glpX, fbp), as in step 8 of reaction sequence 21.
7. D-Fructose 6-phosphate + D-Glyceraldehyde 3-phosphate <=> D-Erythrose 4-phosphate + D-Xylulose 5-phosphate. Reaction R01067 (tktB, tktA), as in step 8 of reaction sequence 5.
8. D-Erythrose 4-phosphate + Glycerone phosphate <=> Sedoheptulose 1,7-bisphosphate. Sedoheptulose 1,7-bisphosphate <=> Glycerone phosphate + D-Erythrose 4-phosphate (R01829, EC 4.1.2.13). Catalysed by fructose-bisphosphate aldolase, class II: fba; fructose-bisphosphate aldolase, class I: SFV_2152.
9. From the product of step 7: D-Erythrose 4-phosphate + D-Fructose 6-phosphate <=> Sedoheptulose 7-phosphate + D-Glyceraldehyde 3-phosphate. Reaction R08575 (talB, talA), as in step 7 of reaction sequence 5.
10. From the product of step 8: Sedoheptulose 1,7-bisphosphate <=> Sedoheptulose 7-phosphate. Reaction R01845. No gene is listed for this step.
11. Sedoheptulose 7-phosphate + D-Glyceraldehyde 3-phosphate <=> D-Ribose 5-phosphate + D-Xylulose 5-phosphate. Reaction R01641 (tktB, tktA), as in step 6 of reaction sequence 5.
12. D-Ribose 5-phosphate <=> D-Ribulose 5-phosphate. Reaction R01056 (rpiA), as in step 5 of reaction sequence 5.
13. From the product of step 11: D-Xylulose 5-phosphate <=> D-Ribulose 5-phosphate. Reaction R01529 (rpe), as in step 4 of reaction sequence 5.
14. D-Ribulose 5-phosphate <=> D-Ribulose 1,5-bisphosphate. ATP + D-Ribulose 5-phosphate <=> ADP + D-Ribulose 1,5-bisphosphate (R01523, EC 2.7.1.19). Catalysed by phosphoribulokinase: prkB (SFV_3361).

Reaction sequence 79 (genes listed for only part of it):
1. Acetyl-CoA <=> Pyruvate. Reaction R01196 (ydbK), as in the alternative to steps 1-3 of reaction sequence 56. Alternatively: Reaction R10866 (ydbK), as in the alternative to steps 1-3 of reaction sequence 56.
2. Pyruvate <=> Phosphoenolpyruvate. ATP + Pyruvate + H2O <=> AMP + Phosphoenolpyruvate + Orthophosphate (R00199, EC 2.7.9.2). Catalysed by pyruvate, water dikinase: ppsA (SFV_1522).
3. Phosphoenolpyruvate <=> Oxaloacetate. Orthophosphate + Oxaloacetate <=> H2O + Phosphoenolpyruvate + CO2 (R00345, EC 4.1.1.31). Catalysed by phosphoenolpyruvate carboxylase: ppc (SFV_4025).
4. Oxaloacetate <=> (S)-Malate. Reaction R00342 (mdh), as in step 10 of reaction sequence 6.
5. (S)-Malate <=> Fumarate. Reaction R01082 (SFV_1697, fumA, fumB, fumC, yggD), as in step 9 of reaction sequence 6.
6. Fumarate <=> Succinate. Reaction R02164 (sdhA, sdhB, sdhC, sdhD, frdA, frdB, frdC, frdD), as in step 8 of reaction sequence 6.
7. Succinate <=> Succinyl-CoA. Reaction R00405 (sucD, sucC), as in step 7 of reaction sequence 6.
8. Succinyl-CoA <=> 2-Oxoglutarate. Reaction R01197. No gene is listed for this step.
9. 2-Oxoglutarate <=> Isocitrate. Reaction R00267 (icdA), as in step 3 of reaction sequence 6.
10. Isocitrate <=> cis-Aconitate. Reaction R01900 (ybhJ, acnA, acnB), as in step 2 of reaction sequence 6.
11. cis-Aconitate <=> Citrate. Reaction R01325 (ybhJ, acnA, acnB), as in step 2 of reaction sequence 6.
12. Citrate <=> (3S)-Citryl-CoA. Reaction R01322. No gene is listed for this step.
13. (3S)-Citryl-CoA <=> Oxaloacetate + Acetyl-CoA. Reaction R00354. No gene is listed for this step.

Reaction sequence 80 (genes listed for only part of it):
1. Cob(II)yrinate a,c diamide <=> Adenosyl cobyrinate a,c diamide. 2 ATP + 2 Cob(II)yrinate a,c diamide + [Reduced NADPH---hemoprotein reductase] <=> 2 Triphosphate + 2 Adenosyl cobyrinate a,c diamide + [Oxidized NADPH---hemoprotein reductase] (R12184, EC 2.5.1.17). Catalysed by cob(I)alamin adenosyltransferase: btuR (SFV_1282).
2. Adenosyl cobyrinate a,c diamide <=> Adenosyl cobyrinate hexaamide. Reaction R05225. No gene is listed for this step.
3. Adenosyl cobyrinate hexaamide <=> Adenosyl cobinamide. Reaction R07302. No gene is listed for this step.
4. Adenosyl cobinamide <=> Adenosyl cobinamide phosphate. Adenosyl cobinamide + ATP <=> Adenosyl cobinamide phosphate + ADP (R05221, EC 2.7.1.156). Catalysed by adenosylcobinamide kinase / adenosylcobinamide-phosphate guanylyltransferase: cobU (SFV_2065). Alternatively: Adenosyl cobinamide + GTP <=> Adenosyl cobinamide phosphate + GDP (R06558, EC 2.7.1.156). Catalysed by adenosylcobinamide kinase / adenosylcobinamide-phosphate guanylyltransferase: cobU.
5. Adenosyl cobinamide phosphate <=> Adenosine-GDP-cobinamide. Adenosyl cobinamide phosphate + GTP <=> Adenosine-GDP-cobinamide + Diphosphate (R05222, EC 2.7.7.62). Catalysed by adenosylcobinamide kinase / adenosylcobinamide-phosphate guanylyltransferase: cobU.
6. New starting compound: Dimethylbenzimidazole <=> N1-(5-Phospho-alpha-D-ribosyl)-5,6-dimethylbenzimidazole. Nicotinate D-ribonucleotide + Dimethylbenzimidazole <=> Nicotinate + N1-(5-Phospho-alpha-D-ribosyl)-5,6-dimethylbenzimidazole + H+ (R04148, EC 2.4.2.21). Catalysed by nicotinate-nucleotide--dimethylbenzimidazole phosphoribosyltransferase: cobT (SFV_2063).
7. N1-(5-Phospho-alpha-D-ribosyl)-5,6-dimethylbenzimidazole <=> alpha-Ribazole. N1-(5-Phospho-alpha-D-ribosyl)-5,6-dimethylbenzimidazole + H2O <=> alpha-Ribazole + Orthophosphate (R04594, EC 3.1.3.73). Catalysed by alpha-ribazole phosphatase: phpB (SFV_0688).
8. Adenosine-GDP-cobinamide + alpha-Ribazole <=> Cobamide coenzyme. Cobamide coenzyme + GMP <=> Adenosine-GDP-cobinamide + alpha-Ribazole (R05223, EC 2.7.8.26). Catalysed by adenosylcobinamide-GDP ribazoletransferase: cobS (SFV_2064).

Reaction sequence 81 (genes listed for only part of it):
1. L-Lysine <=> Cadaverine. L-Lysine <=> Cadaverine + CO2 (R00462, EC 4.1.1.18). Catalysed by lysine decarboxylase: ldcC (SFV_0169).
2. Cadaverine <=> 5-Aminopentanal. Cadaverine + 2-Oxoglutarate <=> 5-Aminopentanal + L-Glutamate (R12214, EC 2.6.1.82). Catalysed by putrescine aminotransferase: ygjG (SFV_3114).
3. 5-Aminopentanal <=> 5-Aminopentanoate. 5-Aminopentanal + NAD+ + H2O <=> 5-Aminopentanoate + NADH + H+ (R12215, EC 1.2.1.19). Catalysed by aminobutyraldehyde dehydrogenase: SFV_1770.
4. 5-Aminopentanoate <=> 5-Oxopentanoate. 5-Aminopentanoate + 2-Oxoglutarate <=> 5-Oxopentanoate + L-Glutamate (R02274, EC 2.6.1.48). Catalysed by 4-aminobutyrate aminotransferase / (S)-3-amino-2-methylpropionate transaminase / 5-aminovalerate transaminase: gabT (SFV_2841).
5. 5-Oxopentanoate <=> Glutarate. Reaction R02401. No gene is listed for this step.
6. Glutarate + 2-Oxoglutarate <=> (S)-2-Hydroxyglutarate + Succinate. Glutarate + 2-Oxoglutarate + Oxygen <=> (S)-2-Hydroxyglutarate + Succinate + CO2 (R12216, EC 1.14.11.64). Catalysed by glutarate dioxygenase: SFV_2844.
7. (S)-2-Hydroxyglutarate <=> 2-Oxoglutarate. (S)-2-Hydroxyglutarate + Quinone <=> 2-Oxoglutarate + Hydroquinone (R12217, EC 1.1.5.13). Catalysed by (S)-2-hydroxyglutarate dehydrogenase: ygaF (SFV_2843).

Reaction sequence 82 (genes listed for only part of it):
1. UDP-glucose <=> UDP-glucuronate. Reaction R00286. No gene is listed for this step.
2. UDP-glucuronate <=> UDP-L-Ara4O. UDP-glucuronate + NAD+ <=> UDP-L-Ara4O + CO2 + NADH + H+ (R07658, EC 1.1.1.305). Catalysed by UDP-4-amino-4-deoxy-L-arabinose formyltransferase / UDP-glucuronic acid dehydrogenase (UDP-4-keto-hexauronic acid decarboxylating): SFV_2325.
3. UDP-L-Ara4O <=> UDP-L-Ara4N. UDP-L-Ara4O + L-Glutamate <=> UDP-L-Ara4N + 2-Oxoglutarate (R07659, EC 2.6.1.87). Catalysed by UDP-4-amino-4-deoxy-L-arabinose-oxoglutarate aminotransferase: SFV_2323.
4. UDP-L-Ara4N <=> UDP-L-Ara4FN. 10-Formyltetrahydrofolate + UDP-L-Ara4N <=> Tetrahydrofolate + UDP-L-Ara4FN (R07660, EC 2.1.2.13). Catalysed by UDP-4-amino-4-deoxy-L-arabinose formyltransferase / UDP-glucuronic acid dehydrogenase (UDP-4-keto-hexauronic acid decarboxylating): SFV_2325.
5. UDP-L-Ara4FN <=> Undecaprenyl phosphate alpha-L-Ara4FN. UDP-L-Ara4FN + di-trans,poly-cis-Undecaprenyl phosphate <=> Undecaprenyl phosphate alpha-L-Ara4FN + UDP (R07661, EC 2.4.2.53). Catalysed by undecaprenyl-phosphate 4-deoxy-4-formamido-L-arabinose transferase: SFV_2324.
6. Undecaprenyl phosphate alpha-L-Ara4FN <=> Undecaprenyl phosphate alpha-L-Ara4N. Undecaprenyl phosphate alpha-L-Ara4FN + H2O <=> Undecaprenyl phosphate alpha-L-Ara4N + Formate (R07662, EC 3.5.1.-). Catalysed by undecaprenyl phosphate-alpha-L-ara4FN deformylase: SFV_2326.

Reaction sequence 83 (genes listed for only part of it):
1. Oxaloacetate + Propanoyl-CoA <=> 2-Methylcitrate. Reaction R00931. No gene is listed for this step.
2. 2-Methylcitrate <=> 2-Methyl-trans-aconitate. Reaction R11263. No gene is listed for this step.
3. 2-Methyl-trans-aconitate <=> (Z)-But-2-ene-1,2,3-tricarboxylate. Reaction R11264. No gene is listed for this step.
4. (Z)-But-2-ene-1,2,3-tricarboxylate <=> (2S,3R)-3-Hydroxybutane-1,2,3-tricarboxylate. (2S,3R)-3-Hydroxybutane-1,2,3-tricarboxylate <=> (Z)-But-2-ene-1,2,3-tricarboxylate + H2O (R04425, EC 4.2.1.99). Catalysed by aconitate hydratase 2 / 2-methylisocitrate dehydratase: acnB; aconitate hydratase A / 2-methylisocitrate dehydratase: acnA.
5. (2S,3R)-3-Hydroxybutane-1,2,3-tricarboxylate <=> Succinate. (2S,3R)-3-Hydroxybutane-1,2,3-tricarboxylate <=> Pyruvate + Succinate (R00409, EC 4.1.3.30). Catalysed by isocitrate/methylisocitrate lyase: aceA.
6. Succinate <=> Fumarate. Reaction R02164 (sdhA, sdhB, sdhC, sdhD, frdA, frdB, frdC, frdD), as in step 8 of reaction sequence 6.
7. Fumarate <=> (S)-Malate. Reaction R01082 (SFV_1697, fumA, fumB, fumC, yggD), as in step 9 of reaction sequence 6.
8. (S)-Malate <=> Oxaloacetate. Reaction R00342 (mdh), as in step 10 of reaction sequence 6.

Reaction sequence 84 (genes listed for only part of it):
1. L-Aspartate <=> Iminoaspartate. Reaction R00481 or R07410 or R07407. No gene is listed for this step.
2. Iminoaspartate <=> Quinolinate. Quinolinate + 2 H2O + Orthophosphate <=> Iminoaspartate + Glycerone phosphate (R04292, EC 2.5.1.72). Catalysed by quinolinate synthase: nadA (SFV_0590).
3. Quinolinate <=> Nicotinate D-ribonucleotide. Nicotinate D-ribonucleotide + Diphosphate + CO2 <=> Quinolinate + 5-Phospho-alpha-D-ribose 1-diphosphate (R03348, EC 2.4.2.19). Catalysed by nicotinate-nucleotide pyrophosphorylase (carboxylating): nadC (SFV_0100).
4. Nicotinate D-ribonucleotide <=> Deamino-NAD+. ATP + Nicotinate D-ribonucleotide <=> Diphosphate + Deamino-NAD+ (R03005, EC 2.7.7.1, 2.7.7.18). Catalysed by nicotinate-nucleotide adenylyltransferase: ybeN (SFV_0687); HTH-type transcriptional regulator, transcriptional repressor of NAD biosynthesis genes: nadR (SFV_4424).
5. Deamino-NAD+ <=> NAD+. ATP + Deamino-NAD+ + Ammonia <=> AMP + Diphosphate + NAD+ (R00189, EC 6.3.1.5). Catalysed by NAD+ synthase: nadE (SFV_1480).

Reaction sequence 85 (genes listed for only part of it):
1. Tetrahydrofolate <=> 5,10-Methylenetetrahydrofolate. 5,10-Methylenetetrahydrofolate + Glycine + H2O <=> Tetrahydrofolate + L-Serine (R00945, EC 2.1.2.1). Catalysed by glycine hydroxymethyltransferase: glyA (SFV_2599).
2. 5,10-Methylenetetrahydrofolate <=> 5,10-Methenyltetrahydrofolate. 5,10-Methylenetetrahydrofolate + NADP+ <=> 5,10-Methenyltetrahydrofolate + NADPH (R01220, EC 1.5.1.5). Catalysed by methylenetetrahydrofolate dehydrogenase (NADP+) / methenyltetrahydrofolate cyclohydrolase: folD (SFV_0487).
3. 5,10-Methenyltetrahydrofolate <=> 10-Formyltetrahydrofolate. 5,10-Methenyltetrahydrofolate + H2O <=> 10-Formyltetrahydrofolate + H+ (R01655, EC 3.5.4.9). Catalysed by methylenetetrahydrofolate dehydrogenase (NADP+) / methenyltetrahydrofolate cyclohydrolase: folD.
4. 10-Formyltetrahydrofolate <=> Tetrahydrofolate. Reaction R00943. No gene is listed for this step.

Reaction sequence 86 (genes listed for only part of it):
1. Pyruvate <=> (R)-2-Methylmalate. Reaction R07399. No gene is listed for this step.
2. (R)-2-Methylmalate <=> 2-Methylmaleate. (R)-2-Methylmalate <=> 2-Methylmaleate + H2O (R03896, EC 4.2.1.35). Catalysed by 3-isopropylmalate/(R)-2-methylmalate dehydratase large subunit: leuC; 3-isopropylmalate/(R)-2-methylmalate dehydratase small subunit: leuD.
3. 2-Methylmaleate <=> D-erythro-3-Methylmalate. 2-Methylmaleate + H2O <=> D-erythro-3-Methylmalate (R03898, EC 4.2.1.35). Catalysed by 3-isopropylmalate/(R)-2-methylmalate dehydratase large subunit: leuC; 3-isopropylmalate/(R)-2-methylmalate dehydratase small subunit: leuD.
4. D-erythro-3-Methylmalate <=> 2-Oxobutanoate. 2-Oxobutanoate + CO2 + NADH + H+ <=> D-erythro-3-Methylmalate + NAD+ (R00994, EC 1.1.1.85). Catalysed by 3-isopropylmalate dehydrogenase: leuB.

Reaction sequence 87 (genes listed for only part of it):
1. L-Methionine <=> S-Adenosyl-L-methionine. Orthophosphate + Diphosphate + S-Adenosyl-L-methionine <=> ATP + L-Methionine + H2O (R00177, EC 2.5.1.6). Catalysed by S-adenosylmethionine synthetase: metK (SFV_2996).
2. S-Adenosyl-L-methionine <=> S-Adenosyl-L-homocysteine. Reaction R10404. No gene is listed for this step.
3. S-Adenosyl-L-homocysteine <=> S-Ribosyl-L-homocysteine. S-Adenosyl-L-homocysteine + H2O <=> S-Ribosyl-L-homocysteine + Adenine (R00194, EC 3.2.2.9). Catalysed by adenosylhomocysteine nucleosidase: pfs (SFV_0144).
4. S-Ribosyl-L-homocysteine <=> L-Homocysteine. S-Ribosyl-L-homocysteine <=> (S)-4,5-Dihydroxypentane-2,3-dione + L-Homocysteine (R01291, EC 4.4.1.21). Catalysed by S-ribosylhomocysteine lyase: ygaG (SFV_2817).
5. L-Homocysteine <=> L-Cystathionine. Reaction R10305. No gene is listed for this step.
6. L-Cystathionine <=> L-Cysteine. Reaction R01001. No gene is listed for this step.

Reaction sequence 88 (genes listed for only part of it):
1. L-Arginine <=> N2-Succinyl-L-arginine. Succinyl-CoA + L-Arginine <=> CoA + N2-Succinyl-L-arginine (R00832, EC 2.3.1.109). Catalysed by arginine N-succinyltransferase: SFV_1473.
2. N2-Succinyl-L-arginine <=> N2-Succinyl-L-ornithine. Reaction R04189. No gene is listed for this step.
3. N2-Succinyl-L-ornithine <=> N-Succinyl-L-glutamate 5-semialdehyde. Reaction R04217. No gene is listed for this step.
4. N-Succinyl-L-glutamate 5-semialdehyde <=> N-Succinyl-L-glutamate. N-Succinyl-L-glutamate 5-semialdehyde + NAD+ + H2O <=> N-Succinyl-L-glutamate + NADH + H+ (R05049, EC 1.2.1.71). Catalysed by succinylglutamic semialdehyde dehydrogenase: SFV_1474.
5. N-Succinyl-L-glutamate <=> L-Glutamate. N-Succinyl-L-glutamate + H2O <=> L-Glutamate + Succinate (R00411, EC 3.5.1.96). Catalysed by succinylglutamate desuccinylase: ydjS (SFV_1476).

Reaction sequence 89 (genes listed for only part of it):
1. GMP <=> Guanosine. GMP + H2O <=> Guanosine + Orthophosphate (R01227, EC 3.1.3.5, 3.1.3.-). Catalysed by 5'-nucleotidase: nagD; 5'/3'-nucleotidase: surE; GMP/IMP 5'-nucleotidase: yrfG.
2. Guanosine <=> Guanine. Guanosine + Orthophosphate <=> Guanine + alpha-D-Ribose 1-phosphate (R02147, EC 2.4.2.1). Catalysed by purine-nucleoside phosphorylase: deoD; purine-nucleoside/S-methyl-5'-thioadenosine phosphorylase / adenosine deaminase: yfiH; purine/pyrimidine-nucleoside phosphorylase: yaiE.
3. Guanine <=> Xanthine. Reaction R01676. No gene is listed for this step.
4. Xanthine <=> Urate. Reaction R02103 (SFV_2931, ygeT, SFV_2933), as in step 7 of reaction sequence 32.

Reaction sequence 90 (genes listed for only part of it):
1. D-Fructose 6-phosphate <=> D-Mannose 6-phosphate. D-Mannose 6-phosphate <=> D-Fructose 6-phosphate (R00772, EC 5.3.1.8). Catalysed by mannose-6-phosphate isomerase: manA (SFV_1629).
2. D-Mannose 6-phosphate <=> D-Mannose 1-phosphate. Reaction R01818. No gene is listed for this step.
3. D-Mannose 1-phosphate <=> GDP-mannose. GTP + D-Mannose 1-phosphate <=> Diphosphate + GDP-mannose (R00885, EC 2.7.7.13). Catalysed by mannose-1-phosphate guanylyltransferase: cpsB (SFV_2106).
4. GDP-mannose <=> GDP-4-dehydro-6-deoxy-D-mannose. Reaction R00888 (gmd), as in step 1 of reaction sequence 76.
5. GDP-4-dehydro-6-deoxy-D-mannose <=> GDP-4-amino-4,6-dideoxy-alpha-D-mannose. Reaction R10460. No gene is listed for this step.

Reaction sequence 91 (genes listed for only part of it):
1. L-Glutamate <=> 4-Aminobutanoate. L-Glutamate <=> 4-Aminobutanoate + CO2 (R00261, EC 4.1.1.15). Catalysed by glutamate decarboxylase: gadB, SFV_2498, gadA.
2. 4-Aminobutanoate <=> Succinate semialdehyde. 4-Aminobutanoate + 2-Oxoglutarate <=> Succinate semialdehyde + L-Glutamate (R01648, EC 2.6.1.19). Catalysed by 4-aminobutyrate aminotransferase: goaG (SFV_1316); 4-aminobutyrate aminotransferase / (S)-3-amino-2-methylpropionate transaminase / 5-aminovalerate transaminase: gabT.
3. Succinate semialdehyde <=> Succinate. Reaction R00713 or R00714. No gene is listed for this step.

Reaction sequence 92 (genes listed for only part of it):
1. Sedoheptulose 7-phosphate <=> D-glycero-alpha-D-manno-Heptose 7-phosphate (R09769, EC 5.3.1.28). Catalysed by D-sedoheptulose 7-phosphate isomerase: gmhA.
2. D-glycero-alpha-D-manno-Heptose 7-phosphate <=> D-glycero-alpha-D-manno-Heptose 1,7-bisphosphate. Reaction R09770. No gene is listed for this step.
3. D-glycero-alpha-D-manno-Heptose 1,7-bisphosphate <=> D-glycero-alpha-D-manno-Heptose 1-phosphate. D-glycero-alpha-D-manno-Heptose 1,7-bisphosphate + H2O <=> D-glycero-alpha-D-manno-Heptose 1-phosphate + Orthophosphate (R09771, EC 3.1.3.83). Catalysed by D-glycero-D-manno-heptose 1,7-bisphosphate phosphatase: yaeD.

This pathway is Metabolic pathways - Shigella flexneri 8401 (serotype 5b).
KEGG pathway sfv01100
